Transport in an organism or community that the file does not name (part 2 of 2)
Subsystem of GCF_009874135.1 (pascalaldo/bigg_models_data), a genome-scale metabolic model of an organism or community that the file does not name. It holds 124 reactions and 176 genes.
The model file names no subsystems; reactions are grouped by the subsystem or pathway that their identifiers have in BiGG, VMH, KEGG or MetaCyc, so a group may be only a fragment of its pathway.

62. L leucine reversible transport via proton symport (LEUt2r)
   H+ [extracellular space] + L-Leucine [extracellular space] => H+ [cytosol] + L-Leucine [cytosol]
   Genes: CLOINNGCF_009874135_18335 or CLOINNGCF_009874135_20065 or (CLOINNGCF_009874135_18330 and CLOINNGCF_009874135_18335)
   MetaNetX MNXR101055

63. Tripeptide transport (LYSGLUGLYtr)
   ATP [cytosol] + H2O [cytosol] + Lysine-glutamine-glycine tripeptide [extracellular space] => ADP [cytosol] + H+ [cytosol] + Lysine-glutamine-glycine tripeptide [cytosol] + Phosphate [cytosol]

64. MALTHPabc
   ATP [cytosol] + H2O [cytosol] + Maltoheptaose [extracellular space] => ADP [cytosol] + H+ [cytosol] + Maltoheptaose [cytosol] + Phosphate [cytosol]
   Genes: CLOINNGCF_009874135_18345
   MetaNetX MNXR101352

65. Maltohexaose transport via ABC system (MALTHXabc)
   ATP [cytosol] + H2O [cytosol] + Maltohexaose [extracellular space] => ADP [cytosol] + H+ [cytosol] + Maltohexaose [cytosol] + Phosphate [cytosol]
   Genes: CLOINNGCF_009874135_18215
   MetaNetX MNXR101353

66. Maltotriose transport via ABC system (MALTTRabc), EC 3.6.3
   ATP [cytosol] + H2O [cytosol] + Maltotriose [extracellular space] => ADP [cytosol] + H+ [cytosol] + Maltotriose [cytosol] + Phosphate [cytosol]
   Genes: CLOINNGCF_009874135_18215
   MetaNetX MNXR101358

67. Maltose transport via ABC system (MALTabc), EC 3.6.3.19
   ATP [cytosol] + H2O [cytosol] + Maltose [extracellular space] => ADP [cytosol] + H+ [cytosol] + Maltose [cytosol] + Phosphate [cytosol]
   Genes: CLOINNGCF_009874135_18215 or CLOINNGCF_009874135_18230 or CLOINNGCF_009874135_18345 or (CLOINNGCF_009874135_03965 and CLOINNGCF_009874135_17945 and CLOINNGCF_009874135_17950)
   Rhea 22132, 22133; MetaNetX MNXR101362

68. Maltose transport via PEP:Pyr PTS (MALTpts)
   Maltose [extracellular space] + Phosphoenolpyruvate [cytosol] => Maltose 6'-phosphate [cytosol] + Pyruvate [cytosol]
   Genes: (CLOINNGCF_009874135_09875 and CLOINNGCF_009874135_18860) or (CLOINNGCF_009874135_05650 and CLOINNGCF_009874135_12735 and CLOINNGCF_009874135_15375) or (CLOINNGCF_009874135_10025 and CLOINNGCF_009874135_11890 and CLOINNGCF_009874135_12735 and CLOINNGCF_009874135_15375)
   MetaNetX MNXR101363

69. Malate HNa lactate antiporter (MALt10)
   2 H+ [extracellular space] + L-Lactate [cytosol] + L-Malate [extracellular space] + Sodium [cytosol] => 2 H+ [cytosol] + L-Lactate [extracellular space] + L-Malate [cytosol] + Sodium [extracellular space]
   Genes: CLOINNGCF_009874135_19570
   MetaNetX MNXR101369

70. Na+/malate symporter (MALt5)
   L-Malate [extracellular space] + Sodium [extracellular space] => L-Malate [periplasm] + Sodium [periplasm]
   MetaNetX MNXR101368

71. D-mannose transport via PEP:Pyr PTS (MANpts)
   D-Mannose [extracellular space] + Phosphoenolpyruvate [cytosol] => D-Mannose 6-phosphate [cytosol] + Pyruvate [cytosol]
   Genes: (CLOINNGCF_009874135_01305 and CLOINNGCF_009874135_11870) or (CLOINNGCF_009874135_03870 and CLOINNGCF_009874135_11870) or (CLOINNGCF_009874135_05335 and CLOINNGCF_009874135_05805) or (CLOINNGCF_009874135_03080 and CLOINNGCF_009874135_03085 and CLOINNGCF_009874135_06480) or (CLOINNGCF_009874135_10035 and CLOINNGCF_009874135_12735 and CLOINNGCF_009874135_15375) or (CLOINNGCF_009874135_10040 and CLOINNGCF_009874135_12735 and CLOINNGCF_009874135_15375) or (CLOINNGCF_009874135_10045 and CLOINNGCF_009874135_12735 and CLOINNGCF_009874135_15375) or (CLOINNGCF_009874135_12735 and CLOINNGCF_009874135_15375 and CLOINNGCF_009874135_18980) or (CLOINNGCF_009874135_03875 and CLOINNGCF_009874135_11890 and CLOINNGCF_009874135_12735 and CLOINNGCF_009874135_15375) or (CLOINNGCF_009874135_07250 and CLOINNGCF_009874135_07255 and CLOINNGCF_009874135_09955 and CLOINNGCF_009874135_11030) or (CLOINNGCF_009874135_11130 and CLOINNGCF_009874135_16795 and CLOINNGCF_009874135_17450 and CLOINNGCF_009874135_19655) or (CLOINNGCF_009874135_22085 and CLOINNGCF_009874135_22090 and CLOINNGCF_009874135_22095 and CLOINNGCF_009874135_22105)
   MetaNetX MNXR101401

72. L-Methionine S-oxide transport via ABC system (METSOX1abc)
   ATP [cytosol] + H2O [cytosol] + L-Methionine Sulfoxide [extracellular space] => ADP [cytosol] + H+ [cytosol] + L-Methionine Sulfoxide [cytosol] + Phosphate [cytosol]
   Genes: CLOINNGCF_009874135_06380

73. L-Methionine R-oxide transport via ABC system (METSOX2abc)
   ATP [cytosol] + H2O [cytosol] + L-methionine-R-sulfoxide [extracellular space] => ADP [cytosol] + H+ [cytosol] + L-methionine-R-sulfoxide [cytosol] + Phosphate [cytosol]
   Genes: CLOINNGCF_009874135_06380

74. L methionine S oxide transport via ABC system (METSabc)
   ATP [cytosol] + H2O [cytosol] + L Methionine S oxide [extracellular space] => ADP [cytosol] + H+ [cytosol] + L Methionine S oxide [cytosol] + Phosphate [cytosol]
   Genes: CLOINNGCF_009874135_06390 or CLOINNGCF_009874135_06780
   MetaNetX MNXR101482

75. L-methionine transport via ABC system (METabc)
   ATP [cytosol] + H2O [cytosol] + L-Methionine [extracellular space] => ADP [cytosol] + H+ [cytosol] + L-Methionine [cytosol] + Phosphate [cytosol]
   Genes: CLOINNGCF_009874135_02795 or CLOINNGCF_009874135_05405 or CLOINNGCF_009874135_05410 or CLOINNGCF_009874135_06390 or CLOINNGCF_009874135_06780 or CLOINNGCF_009874135_12680 or (CLOINNGCF_009874135_06380 and CLOINNGCF_009874135_12680) or (CLOINNGCF_009874135_06385 and CLOINNGCF_009874135_06390)
   Rhea 29779, 29780; MetaNetX MNXR101489

76. Magnesium transport in/out via permease (no H+) (MGt5)
   Magnesium [cytosol] <=> Magnesium [extracellular space]
   Genes: CLOINNGCF_009874135_02665 or CLOINNGCF_009874135_05070 or CLOINNGCF_009874135_06200 or CLOINNGCF_009874135_07010 or CLOINNGCF_009874135_16225 or CLOINNGCF_009874135_16690
   Rhea 29827, 29828; MetaNetX MNXR101507

77. Mannitol transport via PEP:Pyr PTS (MNLpts)
   D-Mannitol [extracellular space] + Phosphoenolpyruvate [cytosol] => D-Mannitol 1-phosphate [cytosol] + Pyruvate [cytosol]
   Genes: CLOINNGCF_009874135_14815 or (CLOINNGCF_009874135_12735 and CLOINNGCF_009874135_15375) or (CLOINNGCF_009874135_12735 and CLOINNGCF_009874135_14815 and CLOINNGCF_009874135_15375) or (CLOINNGCF_009874135_12735 and CLOINNGCF_009874135_14820 and CLOINNGCF_009874135_15375)
   MetaNetX MNXR101677

78. Manganese transport via ABC system (MNabc), EC 3.6.3.35
   ATP [cytosol] + H2O [cytosol] + Manganese [extracellular space] => ADP [cytosol] + H+ [cytosol] + Manganese [cytosol] + Phosphate [cytosol]
   Genes: CLOINNGCF_009874135_00880 or CLOINNGCF_009874135_21530
   Rhea 17365, 17366; MetaNetX MNXR101680

79. Methanesulfonate transport via ABC system (MSO3abc)
   ATP [cytosol] + H2O [cytosol] + Methanesulfonate [extracellular space] => ADP [cytosol] + H+ [cytosol] + Methanesulfonate [cytosol] + Phosphate [cytosol]
   Genes: CLOINNGCF_009874135_21995
   MetaNetX MNXR101741

80. Sodium proton antiporter (H:NA is 2) (NAt3_2)
   2 H+ [extracellular space] + Sodium [cytosol] => 2 H+ [cytosol] + Sodium [extracellular space]
   Genes: CLOINNGCF_009874135_03470
   Rhea 29251, 29252; MetaNetX MNXR101915

81. Ammonia ireversible transport (periplasm) (NH4tpp_1)
   H+ [periplasm] + Ammonium [periplasm] => H+ [cytosol] + Ammonium [cytosol]
   Genes: CLOINNGCF_009874135_12975
   MetaNetX MNXR101953

82. Phosphate transport via ABC system (PIabc), EC 3.6.3.27
   ATP [cytosol] + H2O [cytosol] + Phosphate [extracellular space] => ADP [cytosol] + H+ [cytosol] + 2 Phosphate [cytosol]
   Genes: CLOINNGCF_009874135_10930 or CLOINNGCF_009874135_11700 or CLOINNGCF_009874135_14945 or CLOINNGCF_009874135_14950 or CLOINNGCF_009874135_14955 or (CLOINNGCF_009874135_14940 and CLOINNGCF_009874135_14955)
   Rhea 24440, 24441; MetaNetX MNXR102870

83. Tripeptide Opp3 transport (PROHISGLUtr)
   ATP [cytosol] + H2O [cytosol] + Proline-histidine-glutamine tripeptide [extracellular space] => ADP [cytosol] + H+ [cytosol] + Phosphate [cytosol] + Proline-histidine-glutamine tripeptide [cytosol]
   Genes: CLOINNGCF_009874135_01410

84. L-proline transport via ABC system (PROabc)
   ATP [cytosol] + H2O [cytosol] + L-Proline [extracellular space] => ADP [cytosol] + H+ [cytosol] + Phosphate [cytosol] + L-Proline [cytosol]
   Genes: CLOINNGCF_009874135_02795 or CLOINNGCF_009874135_05405 or CLOINNGCF_009874135_05410 or CLOINNGCF_009874135_06780 or CLOINNGCF_009874135_15630 or (CLOINNGCF_009874135_13910 and CLOINNGCF_009874135_15635)
   Rhea 29815, 29816; MetaNetX MNXR103210

85. Putrescine transport via ABC system (PTRCabc), EC 3.6.3.31
   ATP [cytosol] + H2O [cytosol] + Putrescine [extracellular space] => ADP [cytosol] + H+ [cytosol] + Phosphate [cytosol] + Putrescine [cytosol]
   Genes: CLOINNGCF_009874135_19505 or CLOINNGCF_009874135_20495 or (CLOINNGCF_009874135_17710 and CLOINNGCF_009874135_19405) or (CLOINNGCF_009874135_17710 and CLOINNGCF_009874135_19505) or (CLOINNGCF_009874135_17710 and CLOINNGCF_009874135_17715 and CLOINNGCF_009874135_17720)
   Rhea 29995, 29996; MetaNetX MNXR103338

86. Agmatine/putrescine antiporter (periplasm) (AGMPTRCtpp)
   Agmatine [periplasm] + Putrescine [cytosol] <=> Agmatine [cytosol] + Putrescine [periplasm]
   MetaNetX MNXR95553

87. Riboflavin transport in via proton symport (RIBFLVt2)
   H+ [extracellular space] + Riboflavin C17H20N4O6 [extracellular space] => H+ [cytosol] + Riboflavin C17H20N4O6 [cytosol]
   Genes: CLOINNGCF_009874135_17780 or (CLOINNGCF_009874135_19460 and CLOINNGCF_009874135_19465 and CLOINNGCF_009874135_19470)
   MetaNetX MNXR104030

88. Salicin transport via PEP:Pyr PTS (SALCpts)
   Phosphoenolpyruvate [cytosol] + Salicin [extracellular space] => Pyruvate [cytosol] + Salicin 6-phosphate [cytosol]
   Genes: CLOINNGCF_009874135_02910 or (CLOINNGCF_009874135_12735 and CLOINNGCF_009874135_15375) or (CLOINNGCF_009874135_12735 and CLOINNGCF_009874135_15375 and CLOINNGCF_009874135_19435)
   MetaNetX MNXR104266

89. Tripeptide transport (SERGLUGLNtr)
   ATP [cytosol] + H2O [cytosol] + Serine-glutamine-glycine tripeptide [extracellular space] => ADP [cytosol] + H+ [cytosol] + Phosphate [cytosol] + Serine-glutamine-glycine tripeptide [cytosol]
   Genes: CLOINNGCF_009874135_01410

90. Siderophore Mediated Iron Acquisition: Staphyloferrin B transport via ABC (SMIA2abc)
   ATP [cytosol] + H2O [cytosol] + Iron bound extracellular staphyloferrin A [extracellular space] => ADP [cytosol] + Fe2+ [cytosol] + H+ [cytosol] + Phosphate [cytosol] + Staphyloferrin A [cytosol]
   Genes: CLOINNGCF_009874135_13555

91. Siderophore Mediated Iron Acquisition: Staphyloferrin A export (SMIA1Eabc)
   ATP [cytosol] + H2O [cytosol] + Staphyloferrin A [cytosol] => ADP [cytosol] + H+ [cytosol] + Phosphate [cytosol] + Staphyloferrin A [extracellular space]
   Genes: CLOINNGCF_009874135_13555

92. STFRNAt
   Staphyloferrin A [cytosol] => Staphyloferrin A [extracellular space]
   Genes: CLOINNGCF_009874135_17745

93. Sulfate transport in via proton symport (SO4t2)
   H+ [extracellular space] + Sulfate [extracellular space] => H+ [cytosol] + Sulfate [cytosol]
   Genes: CLOINNGCF_009874135_06095
   Rhea 28574, 28575; MetaNetX MNXR104466

94. Spermidine transport via ABC system (SPMDabc), EC 3.6.3.31
   ATP [cytosol] + H2O [cytosol] + Spermidine [extracellular space] => ADP [cytosol] + H+ [cytosol] + Phosphate [cytosol] + Spermidine [cytosol]
   Genes: CLOINNGCF_009874135_17710 or CLOINNGCF_009874135_17720 or CLOINNGCF_009874135_20495 or (CLOINNGCF_009874135_17710 and CLOINNGCF_009874135_19405) or (CLOINNGCF_009874135_17710 and CLOINNGCF_009874135_19505)
   Rhea 29999, 30000; MetaNetX MNXR104494

95. Sucrose transport via PEP:Pyr PTS (SUCpts)
   Phosphoenolpyruvate [cytosol] + Sucrose [extracellular space] => Pyruvate [cytosol] + Sucrose 6-phosphate [cytosol]
   Genes: CLOINNGCF_009874135_08455 or (CLOINNGCF_009874135_12735 and CLOINNGCF_009874135_15375) or (CLOINNGCF_009874135_12735 and CLOINNGCF_009874135_15375 and CLOINNGCF_009874135_18480)
   MetaNetX MNXR104643

96. Sulfoacetate transport via ABC system (SULAabc)
   ATP [cytosol] + H2O [cytosol] + Sulfoacetate [extracellular space] => ADP [cytosol] + H+ [cytosol] + Phosphate [cytosol] + Sulfoacetate [cytosol]
   Genes: CLOINNGCF_009874135_21995
   MetaNetX MNXR104645

97. Sulfate transport via ABC system (SULabc), EC 3.6.3.25
   ATP [cytosol] + H2O [cytosol] + Sulfate [extracellular space] => ADP [cytosol] + H+ [cytosol] + Phosphate [cytosol] + Sulfate [cytosol]
   Genes: CLOINNGCF_009874135_07185 or CLOINNGCF_009874135_19505 or CLOINNGCF_009874135_20495
   Rhea 10192, 10193; MetaNetX MNXR104655

98. Sulfur diffusion (St)
   Sulfur [extracellular space] <=> Sulfur [cytosol]
   Genes: none (spontaneous)
   MetaNetX MNXR138845

99. Trehalose transport via PEP:Pyr PTS (TREpts), EC 2.7.1.69
   Phosphoenolpyruvate [cytosol] + Trehalose [extracellular space] => Pyruvate [cytosol] + Alpha,alpha'-Trehalose 6-phosphate [cytosol]
   Genes: CLOINNGCF_009874135_12735 and CLOINNGCF_009874135_15375
   MetaNetX MNXR104931

100. Uracil transport in via proton symport (URAt2)
   H+ [extracellular space] + Uracil [extracellular space] => H+ [cytosol] + Uracil [cytosol]
   Genes: CLOINNGCF_009874135_12265
   Rhea 29239, 29240; MetaNetX MNXR105148

101. L-valine transport via ABC system (VALabc)
   ATP [cytosol] + H2O [cytosol] + L-Valine [extracellular space] => ADP [cytosol] + H+ [cytosol] + Phosphate [cytosol] + L-Valine [cytosol]
   Genes: CLOINNGCF_009874135_02795 or CLOINNGCF_009874135_05405 or CLOINNGCF_009874135_05410 or CLOINNGCF_009874135_06780 or (CLOINNGCF_009874135_01430 and CLOINNGCF_009874135_01435 and CLOINNGCF_009874135_01440 and CLOINNGCF_009874135_01445 and CLOINNGCF_009874135_01450)
   Rhea 29803, 29804; MetaNetX MNXR105187

102. L valine reversible transport via proton symport (VALt2r)
   H+ [extracellular space] + L-Valine [extracellular space] => H+ [cytosol] + L-Valine [cytosol]
   Genes: CLOINNGCF_009874135_18335 or CLOINNGCF_009874135_20065 or (CLOINNGCF_009874135_18330 and CLOINNGCF_009874135_18335)
   MetaNetX MNXR105188

103. Xanthine transport in via proton symport (XANt2)
   H+ [extracellular space] + Xanthine [extracellular space] => H+ [cytosol] + Xanthine [cytosol]
   Genes: CLOINNGCF_009874135_00860
   Rhea 29663, 29664; MetaNetX MNXR105227

104. D-xylose transport via ABC system (XYLabc)
   ATP [cytosol] + H2O [cytosol] + D-Xylose [extracellular space] => ADP [cytosol] + H+ [cytosol] + Phosphate [cytosol] + D-Xylose [cytosol]
   Genes: (CLOINNGCF_009874135_13170 and CLOINNGCF_009874135_13180) or (CLOINNGCF_009874135_15355 and CLOINNGCF_009874135_15360 and CLOINNGCF_009874135_15365)
   Rhea 29899, 29900; MetaNetX MNXR105268

105. D-xylose transport in via proton symport (XYLt2)
   H+ [extracellular space] + D-Xylose [extracellular space] => H+ [cytosol] + D-Xylose [cytosol]
   Genes: CLOINNGCF_009874135_18235
   Rhea 28959, 28960; MetaNetX MNXR105271

106. Facilitated diffusion (r0963)
   Folate [extracellular space] => Folate [cytosol]
   Genes: CLOINNGCF_009874135_19460 and CLOINNGCF_009874135_19465 and CLOINNGCF_009874135_19470
   MetaNetX MNXR105408

107. Acetoin transport via ABC system (ACTNabc)
   R Acetoin [extracellular space] + ATP [cytosol] + H2O [cytosol] => R Acetoin [cytosol] + ADP [cytosol] + H+ [cytosol] + Phosphate [cytosol]
   Genes: CLOINNGCF_009874135_16135 or (CLOINNGCF_009874135_05615 and CLOINNGCF_009874135_08540 and CLOINNGCF_009874135_16130)
   MetaNetX MNXR95424

108. Acetoin efflux  via ABC system (ACTNabc1)
   R Acetoin [cytosol] + ATP [cytosol] + H2O [cytosol] => R Acetoin [extracellular space] + ADP [cytosol] + H+ [cytosol] + Phosphate [cytosol]
   Genes: CLOINNGCF_009874135_05615 and CLOINNGCF_009874135_08540 and CLOINNGCF_009874135_16130
   MetaNetX MNXR95425

109. Choline transport via ABC system (CHLabc)
   ATP [cytosol] + Choline [extracellular space] + H2O [cytosol] => ADP [cytosol] + Choline [cytosol] + H+ [cytosol] + Phosphate [cytosol]
   Genes: CLOINNGCF_009874135_04500 or CLOINNGCF_009874135_15630 or CLOINNGCF_009874135_16460 or (CLOINNGCF_009874135_15630 and CLOINNGCF_009874135_21620 and CLOINNGCF_009874135_21625)
   Rhea 38715, 38716; MetaNetX MNXR96691

110. T00114b (CHLabc_rev)
   ATP [cytosol] + Choline [cytosol] + H2O [cytosol] => ADP [cytosol] + Choline [extracellular space] + H+ [cytosol] + Phosphate [cytosol]

111. Cobalt (Co+2) transport via diffusion (extracellular to cytoplasm) (COBALTt5)
   Co2+ [cytosol] <=> Co2+ [extracellular space]
   Genes: CLOINNGCF_009874135_02665 or CLOINNGCF_009874135_06200 or CLOINNGCF_009874135_07010
   Rhea 28578, 28579; MetaNetX MNXR96821

112. Cobalt transport via ABC system (COabc)
   ATP [cytosol] + Co2+ [extracellular space] + H2O [cytosol] => ADP [cytosol] + Co2+ [cytosol] + H+ [cytosol] + Phosphate [cytosol]
   Genes: (CLOINNGCF_009874135_14600 and CLOINNGCF_009874135_14605) or (CLOINNGCF_009874135_14780 and CLOINNGCF_009874135_15345) or (CLOINNGCF_009874135_19460 and CLOINNGCF_009874135_19465 and CLOINNGCF_009874135_19470)
   Rhea 32779, 32780; MetaNetX MNXR96862

113. Copper transport via ABC system (Cuabc), EC 3.6.3.4
   ATP [cytosol] + Copper [extracellular space] + H2O [cytosol] => ADP [cytosol] + Copper [cytosol] + H+ [cytosol] + Phosphate [cytosol]
   Genes: CLOINNGCF_009874135_10080 or CLOINNGCF_009874135_18090
   Rhea 10376, 10377; MetaNetX MNXR96952

114. Copper export via ATPase (Cut1), EC 3.6.3.4
   ATP [cytosol] + Copper [cytosol] + H2O [cytosol] => ADP [cytosol] + Copper [extracellular space] + H+ [cytosol] + Phosphate [cytosol]
   Genes: CLOINNGCF_009874135_10080 or CLOINNGCF_009874135_20565
   Rhea 10376, 10377; MetaNetX MNXR96950

115. D-methionine transport via ABC system (METDabc)
   ATP [cytosol] + H2O [cytosol] + D-Methionine [extracellular space] => ADP [cytosol] + H+ [cytosol] + D-Methionine [cytosol] + Phosphate [cytosol]
   Genes: CLOINNGCF_009874135_06390 or CLOINNGCF_009874135_06780 or CLOINNGCF_009874135_12680 or (CLOINNGCF_009874135_06380 and CLOINNGCF_009874135_12665) or (CLOINNGCF_009874135_06380 and CLOINNGCF_009874135_12680) or (CLOINNGCF_009874135_06385 and CLOINNGCF_009874135_06390)
   Rhea 29767, 29768; MetaNetX MNXR101472

116. Methionine antiporter (METte)
   H+ [extracellular space] + D-Methionine [cytosol] => H+ [cytosol] + D-Methionine [extracellular space]
   Genes: CLOINNGCF_009874135_07970

117. Nickel transport via ABC system (NIabc), EC 3.6.3.24
   ATP [cytosol] + H2O [cytosol] + Nickel [extracellular space] => ADP [cytosol] + H+ [cytosol] + Nickel [cytosol] + Phosphate [cytosol]
   Genes: CLOINNGCF_009874135_12665 or CLOINNGCF_009874135_14780 or (CLOINNGCF_009874135_14780 and CLOINNGCF_009874135_15345)
   Rhea 15557, 15558; MetaNetX MNXR101959

118. Nickel transport in/out via permease(noH+) (NIt5)
   Nickel [cytosol] <=> Nickel [extracellular space]
   Genes: CLOINNGCF_009874135_06200
   Rhea 29831, 29832; MetaNetX MNXR101958

119. D-ribose transport via ABC system (RIBabc), EC 3.6.3.17
   ATP [cytosol] + H2O [cytosol] + D-Ribose [extracellular space] => ADP [cytosol] + H+ [cytosol] + Phosphate [cytosol] + D-Ribose [cytosol]
   Genes: CLOINNGCF_009874135_08525 or CLOINNGCF_009874135_13170 or CLOINNGCF_009874135_13175 or CLOINNGCF_009874135_18345 or (CLOINNGCF_009874135_03950 and CLOINNGCF_009874135_13170) or (CLOINNGCF_009874135_03950 and CLOINNGCF_009874135_13170 and CLOINNGCF_009874135_13180) or (CLOINNGCF_009874135_03965 and CLOINNGCF_009874135_17945 and CLOINNGCF_009874135_17950)
   Rhea 29903, 29904; MetaNetX MNXR104034

120. D ribose transport out via ABC system (RIBabc1)
   ATP [cytosol] + H2O [cytosol] + D-Ribose [cytosol] => ADP [cytosol] + H+ [cytosol] + Phosphate [cytosol] + D-Ribose [extracellular space]
   Genes: CLOINNGCF_009874135_03950 and CLOINNGCF_009874135_13170
   Rhea 29903, 29904; MetaNetX MNXR104035

121. Zinc transport out via antiport (ZN2t4)
   H+ [extracellular space] + Potassium [extracellular space] + Zinc [cytosol] => H+ [cytosol] + Potassium [cytosol] + Zinc [extracellular space]
   MetaNetX MNXR105279

122. Zinc transport via ABC system (ZNabc), EC 3.6.3.5
   ATP [cytosol] + H2O [cytosol] + Zinc [extracellular space] => ADP [cytosol] + H+ [cytosol] + Phosphate [cytosol] + Zinc [cytosol]
   Genes: CLOINNGCF_009874135_02700 or CLOINNGCF_009874135_14780 or CLOINNGCF_009874135_15290 or CLOINNGCF_009874135_15315 or CLOINNGCF_009874135_15435 or (CLOINNGCF_009874135_00220 and CLOINNGCF_009874135_15290) or (CLOINNGCF_009874135_14780 and CLOINNGCF_009874135_15345)
   Rhea 29795, 29796; MetaNetX MNXR105281

Boundary reactions, extracellular space, both ways: 4-Hydroxy-benzyl alcohol; Coenzyme A.